A KEGG organism pathway
Organism: Sinorhizobium kummerowiae (Prokaryotes > Bacteria > Alphaproteobacteria > Sinorhizobium) (part 2 of 3)
Genes are placed on KEGG's reference pathway by orthology. The organism may not use every step.

Reaction sequence 17 (genes listed for only part of it)
(4) (2S,4S)-4-Hydroxy-2,3,4,5-tetrahydrodipicolinate <=> 2,3,4,5-Tetrahydrodipicolinate. 2,3,4,5-Tetrahydrodipicolinate + NAD+ + H2O <=> (2S,4S)-4-Hydroxy-2,3,4,5-tetrahydrodipicolinate + NADH + H+ (R04198, EC 1.17.1.8). Catalysed by 4-hydroxy-tetrahydrodipicolinate reductase: dapB (PZL22_003775). Alternatively: 2,3,4,5-Tetrahydrodipicolinate + NADP+ + H2O <=> (2S,4S)-4-Hydroxy-2,3,4,5-tetrahydrodipicolinate + NADPH + H+ (R04199, EC 1.17.1.8). Catalysed by 4-hydroxy-tetrahydrodipicolinate reductase: dapB.
(5) 2,3,4,5-Tetrahydrodipicolinate <=> LL-2,6-Diaminoheptanedioate. Reaction R07613. No gene is listed for this step.
(6) LL-2,6-Diaminoheptanedioate <=> meso-2,6-Diaminoheptanedioate (R02735, EC 5.1.1.7). Catalysed by diaminopimelate epimerase: dapF (PZL22_003511).
(7) meso-2,6-Diaminoheptanedioate <=> L-Lysine. meso-2,6-Diaminoheptanedioate <=> L-Lysine + CO2 (R00451, EC 4.1.1.20). Catalysed by diaminopimelate decarboxylase: lysA (PZL22_002952).

Reaction sequence 18 (genes listed for only part of it)
(1) L-Glutamyl-tRNA(Glu) <=> (S)-4-Amino-5-oxopentanoate. Reaction R04109. No gene is listed for this step.
(2) (S)-4-Amino-5-oxopentanoate <=> 5-Aminolevulinate. Reaction R02272 (PZL22_006225), as in step 3 of reaction sequence 15.
(3) 5-Aminolevulinate <=> Porphobilinogen. Reaction R00036 (hemB), as in step 4 of reaction sequence 15.
(4) Porphobilinogen <=> Hydroxymethylbilane. Reaction R00084 (hemC), as in step 5 of reaction sequence 15.
(5) Hydroxymethylbilane <=> Uroporphyrinogen III. Reaction R03165 (PZL22_003402), as in step 6 of reaction sequence 15.
(6) Uroporphyrinogen III <=> Precorrin 2. 2 S-Adenosyl-L-methionine + Uroporphyrinogen III <=> 2 S-Adenosyl-L-homocysteine + Precorrin 2 (R03194, EC 2.1.1.107). Catalysed by uroporphyrin-III C-methyltransferase / precorrin-2 dehydrogenase / sirohydrochlorin ferrochelatase: PZL22_000357, cysG (PZL22_001629); uroporphyrin-III C-methyltransferase: cobA (PZL22_002195).
(7) Precorrin 2 <=> Sirohydrochlorin. Precorrin 2 + NAD+ <=> Sirohydrochlorin + NADH + H+ (R03947, EC 1.3.1.76). Catalysed by uroporphyrin-III C-methyltransferase / precorrin-2 dehydrogenase / sirohydrochlorin ferrochelatase: PZL22_000357, cysG.
(8) Sirohydrochlorin <=> Siroheme. Siroheme + 2 H+ <=> Fe2+ + Sirohydrochlorin (R02864, EC 4.99.1.4). Catalysed by uroporphyrin-III C-methyltransferase / precorrin-2 dehydrogenase / sirohydrochlorin ferrochelatase: PZL22_000357, cysG.

Reaction sequence 19 (genes listed for only part of it)
(1) Chorismate <=> 4-Hydroxybenzoate. Reaction R01302. No gene is listed for this step.
(2) 4-Hydroxybenzoate + all-trans-Polyprenyl diphosphate <=> 4-Hydroxy-3-polyprenylbenzoate. all-trans-Polyprenyl diphosphate + 4-Hydroxybenzoate <=> 4-Hydroxy-3-polyprenylbenzoate + Diphosphate (R05000, EC 2.5.1.39). Catalysed by 4-hydroxybenzoate polyprenyltransferase: ubiA (PZL22_004473).
(3) 4-Hydroxy-3-polyprenylbenzoate <=> 2-Polyprenylphenol. 2-Polyprenylphenol + CO2 <=> 4-Hydroxy-3-polyprenylbenzoate (R04985, EC 4.1.1.98). Catalysed by flavin prenyltransferase: PZL22_000912.
(4) 2-Polyprenylphenol <=> 2-Polyprenyl-6-hydroxyphenol. Reaction R08768. No gene is listed for this step.
(5) 2-Polyprenyl-6-hydroxyphenol <=> 2-Polyprenyl-6-methoxyphenol. 2-Polyprenyl-6-hydroxyphenol + S-Adenosyl-L-methionine <=> 2-Polyprenyl-6-methoxyphenol + S-Adenosyl-L-homocysteine (R08769, EC 2.1.1.222). Catalysed by 2-polyprenyl-6-hydroxyphenyl methylase / 3-demethylubiquinone-9 3-methyltransferase: ubiG (PZL22_002916).
(6) 2-Polyprenyl-6-methoxyphenol <=> 2-Methoxy-6-all-trans-polyprenyl-1,4-benzoquinol. 2-Polyprenyl-6-methoxyphenol + Oxygen <=> 2-Methoxy-6-all-trans-polyprenyl-1,4-benzoquinol + H2O (R12658, EC 1.14.13.-). Catalysed by 2-octaprenyl-6-methoxyphenol hydroxylase: PZL22_001847, PZL22_003458.
(7) 2-Methoxy-6-all-trans-polyprenyl-1,4-benzoquinol <=> 5-Methoxy-2-methyl-3-(all-trans-polyprenyl)benzene-1,4-diol. S-Adenosyl-L-methionine + 2-Methoxy-6-all-trans-polyprenyl-1,4-benzoquinol <=> S-Adenosyl-L-homocysteine + 5-Methoxy-2-methyl-3-(all-trans-polyprenyl)benzene-1,4-diol (R09737, EC 2.1.1.201). Catalysed by demethylmenaquinone methyltransferase / 2-methoxy-6-polyprenyl-1,4-benzoquinol methylase: ubiE (PZL22_003981).
(8) 5-Methoxy-2-methyl-3-(all-trans-polyprenyl)benzene-1,4-diol <=> 3-Demethylubiquinol. Reaction R12067. No gene is listed for this step.
(9) 3-Demethylubiquinol <=> Ubiquinol. S-Adenosyl-L-methionine + 3-Demethylubiquinol <=> S-Adenosyl-L-homocysteine + Ubiquinol (R12657, EC 2.1.1.64). Catalysed by 2-polyprenyl-6-hydroxyphenyl methylase / 3-demethylubiquinone-9 3-methyltransferase: ubiG.

Reaction sequence 20 (genes listed for only part of it)
(1) Ammonia <=> L-Glutamine. ATP + L-Glutamate + Ammonia <=> ADP + Orthophosphate + L-Glutamine (R00253, EC 6.3.1.2). Catalysed by glutamine synthetase: PZL22_000651, glnA (PZL22_001813), PZL22_002550, PZL22_002842, PZL22_002875, glnT (PZL22_003705), PZL22_004294.
(2) L-Glutamine <=> Carbamoyl phosphate. 2 ATP + L-Glutamine + HCO3- + H2O <=> 2 ADP + Orthophosphate + L-Glutamate + Carbamoyl phosphate (R00575, EC 6.3.5.5). Catalysed by carbamoyl-phosphate synthase large subunit: PZL22_001399, carB (PZL22_001738); carbamoyl-phosphate synthase small subunit: carA (PZL22_002652).
(3) Carbamoyl phosphate <=> L-Citrulline. Carbamoyl phosphate + L-Ornithine <=> Orthophosphate + L-Citrulline (R01398, EC 2.1.3.3). Catalysed by ornithine carbamoyltransferase: argF (PZL22_004122), PZL22_005966.
(4) L-Citrulline <=> N-(L-Arginino)succinate. ATP + L-Citrulline + L-Aspartate <=> AMP + Diphosphate + N-(L-Arginino)succinate (R01954, EC 6.3.4.5). Catalysed by argininosuccinate synthase: PZL22_003481.
(5) N-(L-Arginino)succinate <=> L-Arginine. N-(L-Arginino)succinate <=> Fumarate + L-Arginine (R01086, EC 4.3.2.1). Catalysed by argininosuccinate lyase: argH (PZL22_001344), argH (PZL22_002950).
(6) L-Arginine <=> CO2 + Ammonia. Reaction R13308. No gene is listed for this step.

Reaction sequence 21 (genes listed for only part of it)
(1) L-Valine <=> 3-Methyl-2-oxobutanoic acid. Reaction R01214 (PZL22_003837, PZL22_004588), as in step 5 of reaction sequence 1.
(2) 3-Methyl-2-oxobutanoic acid <=> 2-Dehydropantoate. 5,10-Methylenetetrahydrofolate + 3-Methyl-2-oxobutanoic acid + H2O <=> Tetrahydrofolate + 2-Dehydropantoate (R01226, EC 2.1.2.11). Catalysed by 3-methyl-2-oxobutanoate hydroxymethyltransferase: panB (PZL22_002496), PZL22_006008.
(3) 2-Dehydropantoate <=> (R)-Pantoate. Reaction R02472. No gene is listed for this step.
(4) New starting compound: L-Aspartate <=> beta-Alanine. Reaction R00489. No gene is listed for this step.
(5) (R)-Pantoate + beta-Alanine <=> Pantothenate. ATP + (R)-Pantoate + beta-Alanine <=> AMP + Diphosphate + Pantothenate (R02473, EC 6.3.2.1). Catalysed by pantoate--beta-alanine ligase: panC (PZL22_002497).

Reaction sequence 22 (genes listed for only part of it)
(1) Dimethylallyl diphosphate + Isopentenyl diphosphate <=> Geranyl diphosphate. Dimethylallyl diphosphate + Isopentenyl diphosphate <=> Diphosphate + Geranyl diphosphate (R01658, EC 2.5.1.1). Catalysed by farnesyl diphosphate synthase: PZL22_003541.
(2) Geranyl diphosphate + Isopentenyl diphosphate <=> trans,trans-Farnesyl diphosphate. Geranyl diphosphate + Isopentenyl diphosphate <=> Diphosphate + trans,trans-Farnesyl diphosphate (R02003, EC 2.5.1.10). Catalysed by farnesyl diphosphate synthase: PZL22_003541.
(3) trans,trans-Farnesyl diphosphate + Isopentenyl diphosphate <=> Geranylgeranyl diphosphate. Reaction R02061. No gene is listed for this step.

Further reactions
* Geranylgeranyl diphosphate <=> Prephytoene diphosphate. 2 Geranylgeranyl diphosphate <=> Diphosphate + Prephytoene diphosphate (R02065, EC 2.5.1.32). Catalysed by 15-cis-phytoene synthase: PZL22_001702.
* Prephytoene diphosphate <=> 15-cis-Phytoene. Prephytoene diphosphate <=> Diphosphate + 15-cis-Phytoene (R04218, EC 2.5.1.32). Catalysed by 15-cis-phytoene synthase: PZL22_001702.
* Acetyl-CoA <=> Acetoacetyl-CoA. 2 Acetyl-CoA <=> CoA + Acetoacetyl-CoA (R00238, EC 2.3.1.9). Catalysed by acetyl-CoA C-acetyltransferase: PZL22_000435, PZL22_001906, PZL22_003536, PZL22_004138, PZL22_004497, PZL22_004992.
* trans-Anhydromevalonate 5-phosphate <=> Isopentenyl phosphate. trans-Anhydromevalonate 5-phosphate <=> Isopentenyl phosphate + CO2 (R12895, EC 4.1.1.126). Catalysed by flavin prenyltransferase: PZL22_000912.
* (5S,6S)-6-Amino-5-hydroxycyclohexa-1,3-diene-1-carboxylate <=> (1R,6S)-6-Amino-5-oxocyclohex-2-ene-1-carboxylate (R09707, EC 5.3.3.17). Catalysed by trans-2,3-dihydro-3-hydroxyanthranilate isomerase: PZL22_002373, PZL22_003072.
* Demethylmenaquinol <=> Menaquinol. Demethylmenaquinol + S-Adenosyl-L-methionine <=> Menaquinol + S-Adenosyl-L-homocysteine (R09736, EC 2.1.1.163). Catalysed by demethylmenaquinone methyltransferase / 2-methoxy-6-polyprenyl-1,4-benzoquinol methylase: ubiE.
* D-Fructose 6-phosphate <=> D-Mannose 6-phosphate. D-Mannose 6-phosphate <=> D-Fructose 6-phosphate (R00772, EC 5.3.1.8). Catalysed by mannose-6-phosphate isomerase: pmi (PZL22_003303).
* D-Mannose 6-phosphate <=> D-Mannose 1-phosphate (R01818, EC 5.4.2.8). Catalysed by phosphomannomutase / phosphoglucomutase: PZL22_001336.
* L-Galactose <=> L-Galactono-1,4-lactone. L-Galactose + NAD+ <=> L-Galactono-1,4-lactone + NADH + H+ (R07675, EC 1.1.1.122). Catalysed by D-threo-aldose 1-dehydrogenase: PZL22_003629, PZL22_004966.
* Glycine <=> 5-Aminolevulinate. Succinyl-CoA + Glycine <=> 5-Aminolevulinate + CoA + CO2 (R00830, EC 2.3.1.37). Catalysed by 5-aminolevulinate synthase: hemA (PZL22_003312).
* Anthraniloyl-CoA <=> 2-Methylquinolin-4-ol. Anthraniloyl-CoA + 2 Malonyl-CoA <=> 2-Methylquinolin-4-ol + 3 CO2 + 3 CoA (R12049, EC 2.3.1.-). Catalysed by acyl carrier protein: acpP (PZL22_001305), PZL22_004761, PZL22_005438.
* Indoleglycerol phosphate <=> Indole. Indoleglycerol phosphate <=> Indole + D-Glyceraldehyde 3-phosphate (R02340, EC 4.2.1.20). Catalysed by tryptophan synthase alpha chain: trpA; tryptophan synthase beta chain: trpB.
* L-Methionine <=> S-Adenosyl-L-methionine. Orthophosphate + Diphosphate + S-Adenosyl-L-methionine <=> ATP + L-Methionine + H2O (R00177, EC 2.5.1.6). Catalysed by S-adenosylmethionine synthetase: metK (PZL22_004028).
* L-Arogenate <=> L-Phenylalanine. L-Arogenate <=> L-Phenylalanine + H2O + CO2 (R00691, EC 4.2.1.51). Catalysed by prephenate dehydratase: PZL22_003840.
* 3-Dehydroshikimate <=> 3,4-Dihydroxybenzoate. 3-Dehydroshikimate <=> 3,4-Dihydroxybenzoate + H2O (R01627, EC 4.2.1.118). Catalysed by 3-dehydroshikimate dehydratase: PZL22_000699.
* L-Glutamate + L-Cysteine => gamma-L-Glutamyl-L-cysteine. ATP + L-Glutamate + L-Cysteine <=> ADP + Orthophosphate + gamma-L-Glutamyl-L-cysteine (R00894, EC 6.3.2.2). Catalysed by glutamate---cysteine ligase: PZL22_004381.
* trans,trans-Farnesyl diphosphate <=> di-trans,poly-cis-Undecaprenyl diphosphate. trans,trans-Farnesyl diphosphate + 8 Isopentenyl diphosphate <=> di-trans,poly-cis-Undecaprenyl diphosphate + 8 Diphosphate (R06447, EC 2.5.1.31). Catalysed by undecaprenyl diphosphate synthase: PZL22_001661.
* trans,trans-Farnesyl diphosphate <=> all-trans-Octaprenyl diphosphate. trans,trans-Farnesyl diphosphate + 5 Isopentenyl diphosphate <=> all-trans-Octaprenyl diphosphate + 5 Diphosphate (R09248, EC 2.5.1.90). Catalysed by octaprenyl-diphosphate synthase: PZL22_004455.
* Acyl-carrier protein + Malonyl-CoA <=> Malonyl-[acyl-carrier protein]. Malonyl-CoA + Acyl-carrier protein <=> CoA + Malonyl-[acyl-carrier protein] (R01626, EC 2.3.1.39). Catalysed by [acyl-carrier-protein] S-malonyltransferase: fabD (PZL22_004759).
* Acetyl-CoA <=> Malonyl-CoA. ATP + Acetyl-CoA + HCO3- <=> ADP + Orthophosphate + Malonyl-CoA (R00742, EC 6.4.1.2). Catalysed by acetyl-CoA carboxylase, biotin carboxylase subunit: accC (PZL22_001477); acetyl-CoA carboxylase carboxyl transferase subunit alpha: PZL22_002985; acetyl-CoA carboxylase carboxyl transferase subunit beta: accD (PZL22_003640); acetyl-CoA carboxylase biotin carboxyl carrier protein: accB (PZL22_001478).
* Acetaldehyde <=> Acetate. Acetaldehyde + NAD+ + H2O <=> Acetate + NADH + H+ (R00710, EC 1.2.1.3). Catalysed by aldehyde dehydrogenase (NAD+): PZL22_000065, PZL22_002839, PZL22_005228, PZL22_005628.
* Acetate <=> Acetyl-CoA. ATP + Acetate + CoA <=> AMP + Diphosphate + Acetyl-CoA (R00235, EC 6.2.1.1). Catalysed by acetyl-CoA synthetase: PZL22_002932, acs (PZL22_003596).
* cis-beta-D-Glucosyl-2-hydroxycinnamate <=> cis-2-Hydroxycinnamate. cis-beta-D-Glucosyl-2-hydroxycinnamate + H2O <=> cis-2-Hydroxycinnamate + D-Glucose (R04998, EC 3.2.1.21). Catalysed by beta-glucosidase: PZL22_003207.
* Acetaldehyde <=> Acetate. Acetaldehyde + NADP+ + H2O <=> Acetate + NADPH + H+ (R00711, EC 1.2.1.-). Catalysed by aldehyde dehydrogenase: PZL22_002682.
* Malonyl-CoA <=> Dodecanoyl-[acyl-carrier protein]. Malonyl-CoA + Acetyl-CoA <=> Dodecanoyl-[acyl-carrier protein] (R11671). Catalysed by 3-oxoacyl-[acyl-carrier protein] reductase: PZL22_001215, PZL22_003334, PZL22_003979, fabG (PZL22_004760), PZL22_004890, hsnC (PZL22_006160), PZL22_006227; enoyl-[acyl-carrier protein] reductase I: fabI (PZL22_003862), fabI (PZL22_004509); [acyl-carrier-protein] S-malonyltransferase: fabD.
* L-Aspartate <=> Oxaloacetate. L-Aspartate + 2-Oxoglutarate <=> Oxaloacetate + L-Glutamate (R00355, EC 2.6.1.1). Catalysed by aspartate aminotransferase: PZL22_002656, PZL22_003561.
* Oxaloacetate <=> Phosphoenolpyruvate. ATP + Oxaloacetate <=> ADP + Phosphoenolpyruvate + CO2 (R00341, EC 4.1.1.49). Catalysed by phosphoenolpyruvate carboxykinase (ATP): PZL22_003654.
* Phosphoenolpyruvate + Glycerone <=> Pyruvate + Glycerone phosphate (R01012, EC 2.7.1.121). Catalysed by phosphoenolpyruvate---glycerone phosphotransferase subunit DhaK: PZL22_001075, PZL22_001077.
* Glycerone phosphate <=> sn-Glycerol 1-phosphate. sn-Glycerol 1-phosphate + NAD+ <=> Glycerone phosphate + NADH + H+ (R05679, EC 1.1.1.261). Catalysed by glycerol-1-phosphate dehydrogenase [NAD(P)+]: PZL22_003117.
* Glycerone phosphate <=> sn-Glycerol 1-phosphate. sn-Glycerol 1-phosphate + NADP+ <=> Glycerone phosphate + NADPH + H+ (R05680, EC 1.1.1.261). Catalysed by glycerol-1-phosphate dehydrogenase [NAD(P)+]: PZL22_003117.
* Pyruvate <=> Phosphoenolpyruvate. ATP + Pyruvate <=> ADP + Phosphoenolpyruvate (R00200, EC 2.7.1.40). Catalysed by pyruvate kinase: pyk (PZL22_003093).
* Pyruvate <=> Acetyl-CoA. Pyruvate + CoA + NAD+ <=> Acetyl-CoA + CO2 + NADH + H+ (R00209, EC 1.2.1.104). Catalysed by pyruvate dehydrogenase E1 component subunit alpha: pdhA (PZL22_001606); pyruvate dehydrogenase E1 component subunit beta: PZL22_001607; dihydrolipoyl dehydrogenase: lpdA; pyruvate dehydrogenase E2 component (dihydrolipoyllysine-residue acetyltransferase): PZL22_001608.
* 4-Coumarate <=> 4-Hydroxystyrene. 4-Coumarate <=> 4-Hydroxystyrene + CO2 (R02952, EC 4.1.1.102). Catalysed by flavin prenyltransferase: PZL22_000912.
* Sinapyl alcohol <=> Syringyl lignin (R03919, EC 1.11.1.21). Catalysed by catalase-peroxidase: katG (PZL22_005626).
* L-Tyrosine <=> 3,4-Dihydroxy-L-phenylalanine. L-Tyrosine + Oxygen <=> 3,4-Dihydroxy-L-phenylalanine + H2O (R00731, EC 1.14.18.1). Catalysed by tyrosinase: PZL22_005469, PZL22_005523.
* L-Tyrosine <=> 3-(4-Hydroxyphenyl)pyruvate. L-Tyrosine + 2-Oxoglutarate <=> 3-(4-Hydroxyphenyl)pyruvate + L-Glutamate (R00734, EC 2.6.1.1, 2.6.1.57, 2.6.1.9). Catalysed by aspartate aminotransferase: PZL22_002656, PZL22_003561; histidinol-phosphate aminotransferase: hisC, PZL22_004668, PZL22_005385; aromatic-amino-acid transaminase: tatA.
* Tyramine <=> Dopamine. Tyramine + Oxygen + NADH + H+ <=> Dopamine + NAD+ + H2O (R02383, EC 1.14.18.1). Catalysed by tyrosinase: PZL22_005469, PZL22_005523.
* Coniferyl alcohol <=> Guaiacyl lignin (R02596, EC 1.11.1.21). Catalysed by catalase-peroxidase: katG.
* 4-Coumaryl alcohol <=> p-Hydroxyphenyl lignin (R04007, EC 1.11.1.21). Catalysed by catalase-peroxidase: katG.
* Dimethylallyl diphosphate <=> tRNA containing 6-isopentenyladenosine. Dimethylallyl diphosphate + tRNA adenine <=> Diphosphate + tRNA containing 6-isopentenyladenosine (R01122, EC 2.5.1.75). Catalysed by tRNA dimethylallyltransferase: miaA (PZL22_002451).
* Dimethylallyl diphosphate <=> 1-Hydroxy-2-methyl-2-butenyl 4-diphosphate. Dimethylallyl diphosphate + 2 Oxidized ferredoxin + H2O <=> 1-Hydroxy-2-methyl-2-butenyl 4-diphosphate + 2 Reduced ferredoxin + 2 H+ (R08210, EC 1.17.7.4). Catalysed by 4-hydroxy-3-methylbut-2-en-1-yl diphosphate reductase: ispH.
* Menaquinone <=> Menaquinol. Menaquinone + H+ + NADH <=> Menaquinol + NAD+ (R02964, EC 1.6.5.2). Catalysed by NAD(P)H dehydrogenase (quinone): PZL22_003232; NAD(P)H dehydrogenase (quinone): wrbA (PZL22_001808), wrbA (PZL22_005279); NAD(P)H dehydrogenase (quinone): PZL22_002417.
* Isochorismate <=> Salicylate. Isochorismate <=> Salicylate + Pyruvate (R06602, EC 4.2.99.21). Catalysed by isochorismate pyruvate lyase: PZL22_004161.
* Phylloquinol <=> Phylloquinone. Phylloquinone + NADH + H+ <=> Phylloquinol + NAD+ (R03816, EC 1.6.5.2). Catalysed by NAD(P)H dehydrogenase (quinone): PZL22_003232; NAD(P)H dehydrogenase (quinone): wrbA; NAD(P)H dehydrogenase (quinone): PZL22_002417.
* 2-Oxoglutarate <=> Succinyl-CoA. 2-Oxoglutarate + CoA + NAD+ <=> Succinyl-CoA + CO2 + NADH + H+ (R08549, EC 1.2.1.105). Catalysed by 2-oxoglutarate dehydrogenase E1 component: PZL22_003375; dihydrolipoyl dehydrogenase: lpdA; 2-oxoglutarate dehydrogenase E2 component (dihydrolipoamide succinyltransferase): PZL22_000797, odhB (PZL22_003374).
* L-Glutamate <=> 2-Oxoglutarate. 2 L-Glutamate + NADP+ <=> L-Glutamine + 2-Oxoglutarate + NADPH + H+ (R00114, EC 1.4.1.13). Catalysed by glutamate synthase (NADPH) large chain: gltB (PZL22_003127); glutamate synthase (NADPH) small chain: PZL22_003126.
* L-Glutamate <=> L-Glutamyl 5-phosphate. ATP + L-Glutamate <=> ADP + L-Glutamyl 5-phosphate (R00239, EC 2.7.2.11). Catalysed by glutamate 5-kinase: proB (PZL22_003428), proB (PZL22_006041).
* L-Glutamate <=> N-Acetyl-L-glutamate. Acetyl-CoA + L-Glutamate <=> CoA + N-Acetyl-L-glutamate (R00259, EC 2.3.1.1). Catalysed by glutamate N-acetyltransferase / amino-acid N-acetyltransferase: argJ (PZL22_002926).
* N-Acetyl-L-glutamate <=> N-Acetyl-L-glutamate 5-phosphate. ATP + N-Acetyl-L-glutamate <=> ADP + N-Acetyl-L-glutamate 5-phosphate (R02649, EC 2.7.2.8). Catalysed by acetylglutamate kinase: argB (PZL22_004054).
* Uroporphyrinogen I <=> Coproporphyrinogen I. Uroporphyrinogen I <=> Coproporphyrinogen I + 4 CO2 (R04972, EC 4.1.1.37). Catalysed by uroporphyrinogen decarboxylase: hemE.
* Heme <=> Heme O. Heme + H2O + trans,trans-Farnesyl diphosphate <=> Heme O + Diphosphate (R07411, EC 2.5.1.141). Catalysed by heme o synthase: PZL22_004517.
* Heme O <=> Heme A. Heme O + H2O + 2 Acceptor <=> Heme A + 2 Reduced acceptor (R07412, EC 1.17.99.9). Catalysed by heme a synthase: PZL22_004859.
* Heme <=> Biliverdin-IX-delta. Heme + 3 Reduced acceptor + 3 Oxygen <=> Biliverdin-IX-delta + CO + Fe2+ + 3 Acceptor + 3 H2O (R11816, EC 1.14.99.58). Catalysed by heme oxygenase (biliverdin-IX-beta and delta-forming): PZL22_002733.
* 3-Phospho-D-glycerate <=> 3-Phospho-D-glyceroyl phosphate. ATP + 3-Phospho-D-glycerate <=> ADP + 3-Phospho-D-glyceroyl phosphate (R01512, EC 2.7.2.3). Catalysed by phosphoglycerate kinase: PZL22_003069.
* 3-Phospho-D-glycerate <=> 3-Phosphonooxypyruvate. 3-Phospho-D-glycerate + NAD+ <=> 3-Phosphonooxypyruvate + NADH + H+ (R01513, EC 1.1.1.95). Catalysed by D-3-phosphoglycerate dehydrogenase / 2-oxoglutarate reductase: PZL22_002570, serA (PZL22_003033), PZL22_004930.
* L-Serine <=> Pyruvate. L-Serine <=> Pyruvate + Ammonia (R00220, EC 4.3.1.17, 4.3.1.19). Catalysed by L-serine dehydratase: PZL22_001568; threonine dehydratase: eutB (PZL22_001194), ilvA (PZL22_001799), PZL22_005243.
* L-Serine <=> O-Phospho-L-serine. O-Phospho-L-serine + H2O <=> L-Serine + Orthophosphate (R00582, EC 3.1.3.3). Catalysed by phosphoserine phosphatase: serB (PZL22_002452).
* O-Phospho-L-serine <=> 3-Phosphonooxypyruvate. O-Phospho-L-serine + 2-Oxoglutarate <=> 3-Phosphonooxypyruvate + L-Glutamate (R04173, EC 2.6.1.52). Catalysed by phosphoserine aminotransferase: PZL22_003034.
* L-Cystathionine <=> L-Homocysteine. L-Cystathionine + H2O <=> L-Homocysteine + Ammonia + Pyruvate (R01286, EC 4.4.1.13). Catalysed by cysteine-S-conjugate beta-lyase: PZL22_001641.
* L-Homocysteine <=> L-Methionine. 5-Methyltetrahydrofolate + L-Homocysteine <=> Tetrahydrofolate + L-Methionine (R00946, EC 2.1.1.13). Catalysed by 5-methyltetrahydrofolate--homocysteine methyltransferase: bmt (PZL22_002219), PZL22_002235, metH (PZL22_003302).
* 2-(2'-Methylthio)ethylmalic acid <=> 3-(2'-Methylthio)ethylmalic acid (R08620, EC 4.2.1.170). Catalysed by 3-isopropylmalate/(R)-2-methylmalate dehydratase large subunit: leuC.
* 2-Oxo-5-methylthiopentanoic acid <=> Homomethionine. 2-Oxo-5-methylthiopentanoic acid + L-Amino acid <=> Homomethionine + 2-Oxo acid (R08622, EC 2.6.1.-). Catalysed by branched-chain amino acid aminotransferase: PZL22_003837, PZL22_004588.
* D-Glycerate <=> 2-Phospho-D-glycerate. D-Glycerate + ATP <=> 2-Phospho-D-glycerate + ADP (R08572, EC 2.7.1.165). Catalysed by glycerate 2-kinase: PZL22_000597, PZL22_003564, PZL22_004967.
* 2-Phospho-D-glycerate <=> Phosphoenolpyruvate. 2-Phospho-D-glycerate <=> Phosphoenolpyruvate + H2O (R00658, EC 4.2.1.11). Catalysed by enolase 1/2/3: eno (PZL22_001603).
* 2-Phospho-D-glycerate <=> 3-Phospho-D-glycerate (R01518, EC 5.4.2.11). Catalysed by 2,3-bisphosphoglycerate-dependent phosphoglycerate mutase: PZL22_003776.
* Ammonia <=> Carbamoyl phosphate. ATP + Ammonia + HCO3- <=> ADP + Carbamoyl phosphate + H2O (R00150, EC 2.7.2.2). Catalysed by carbamate kinase: arcC (PZL22_005967).
* Ammonia <=> L-Glutamine. L-Glutamine + H2O <=> L-Glutamate + Ammonia (R00256, EC 3.5.1.2, 6.3.5.5). Catalysed by glutaminase: PZL22_002040; carbamoyl-phosphate synthase large subunit: PZL22_001399, carB; carbamoyl-phosphate synthase small subunit: carA; phosphoribosylformylglycinamidine synthase subunit PurQ / glutaminase: purQ (PZL22_002027).
* L-Proline <=> (S)-1-Pyrroline-5-carboxylate. L-Proline + NAD+ <=> (S)-1-Pyrroline-5-carboxylate + NADH + H+ (R01248, EC 1.5.1.2). Catalysed by pyrroline-5-carboxylate reductase: PZL22_000781, proC (PZL22_002671).
* L-Proline <=> (S)-1-Pyrroline-5-carboxylate. L-Proline + NADP+ <=> (S)-1-Pyrroline-5-carboxylate + NADPH + H+ (R01251, EC 1.5.1.2). Catalysed by pyrroline-5-carboxylate reductase: PZL22_000781, proC.
* L-Proline <=> (S)-1-Pyrroline-5-carboxylate. L-Proline + Quinone <=> (S)-1-Pyrroline-5-carboxylate + Hydroquinone (R01253, EC 1.5.5.2). Catalysed by RHH-type transcriptional regulator, proline utilization regulon repressor / proline dehydrogenase / delta 1-pyrroline-5-carboxylate dehydrogenase: putA (PZL22_004083).
* ATP + Glycerol <=> ADP + sn-Glycerol 3-phosphate (R00847, EC 2.7.1.30). Catalysed by glycerol kinase: glpK (PZL22_000378).
* Links D-Glyceraldehyde and D-Glycerate. D-Glyceraldehyde + NAD+ + H2O <=> D-Glycerate + NADH + H+ (R01752, EC 1.2.1.3). Catalysed by aldehyde dehydrogenase (NAD+): PZL22_000065, PZL22_002839, PZL22_005228, PZL22_005628.
* CDP-diacylglycerol <=> Phosphatidylserine. CDP-diacylglycerol + L-Serine <=> CMP + Phosphatidylserine (R01800, EC 2.7.8.8). Catalysed by CDP-diacylglycerol---serine O-phosphatidyltransferase: pssA (PZL22_004740), PZL22_005991.
* Phosphatidylserine <=> Phosphatidylethanolamine. Phosphatidylserine <=> Phosphatidylethanolamine + CO2 (R02055, EC 4.1.1.65). Catalysed by phosphatidylserine decarboxylase: PZL22_004739.
* Phosphatidate <=> CDP-diacylglycerol. CTP + Phosphatidate <=> Diphosphate + CDP-diacylglycerol (R01799, EC 2.7.7.41). Catalysed by phosphatidate cytidylyltransferase: PZL22_001662, PZL22_004106.
* CDP-diacylglycerol <=> Phosphatidylcholine. CDP-diacylglycerol + Choline <=> CMP + Phosphatidylcholine (R05794, EC 2.7.8.24). Catalysed by phosphatidylcholine synthase: pcs (PZL22_001846).
* Phosphatidate <=> 1-Acyl-sn-glycerol 3-phosphate. Phosphatidate + CoA <=> 1-Acyl-sn-glycerol 3-phosphate + Acyl-CoA (R02241, EC 2.3.1.51). Catalysed by 1-acyl-sn-glycerol-3-phosphate acyltransferase: PZL22_002961.
* 1,2-Diacyl-sn-glycerol <=> Phosphatidate. ATP + 1,2-Diacyl-sn-glycerol <=> ADP + Phosphatidate (R02240, EC 2.7.1.107). Catalysed by diacylglycerol kinase (ATP): PZL22_002137.
* Phosphatidylethanolamine <=> Phosphatidyl-N-methylethanolamine. S-Adenosyl-L-methionine + Phosphatidylethanolamine <=> S-Adenosyl-L-homocysteine + Phosphatidyl-N-methylethanolamine (R02056, EC 2.1.1.17). Catalysed by phosphatidylethanolamine/phosphatidyl-N-methylethanolamine N-methyltransferase: PZL22_003950.
* Phosphatidyl-N-methylethanolamine <=> Phosphatidyl-N-dimethylethanolamine. S-Adenosyl-L-methionine + Phosphatidyl-N-methylethanolamine <=> S-Adenosyl-L-homocysteine + Phosphatidyl-N-dimethylethanolamine (R03424, EC 2.1.1.71). Catalysed by phosphatidylethanolamine/phosphatidyl-N-methylethanolamine N-methyltransferase: PZL22_003950.
* Phosphatidyl-N-dimethylethanolamine <=> Phosphatidylcholine. S-Adenosyl-L-methionine + Phosphatidyl-N-dimethylethanolamine <=> S-Adenosyl-L-homocysteine + Phosphatidylcholine (R01320, EC 2.1.1.71). Catalysed by phosphatidylethanolamine/phosphatidyl-N-methylethanolamine N-methyltransferase: PZL22_003950.
* ADP <=> ATP. ATP + NDP <=> ADP + Nucleoside triphosphate (R00331, EC 2.7.4.6). Catalysed by nucleoside-diphosphate kinase: ndk (PZL22_004782).
* L-Glutamate 5-semialdehyde <=> L-Glutamyl 5-phosphate. L-Glutamate 5-semialdehyde + Orthophosphate + NADP+ <=> L-Glutamyl 5-phosphate + NADPH + H+ (R03313, EC 1.2.1.41). Catalysed by glutamate-5-semialdehyde dehydrogenase: PZL22_003429.

Name of this pathway: Biosynthesis of secondary metabolites - Sinorhizobium kummerowiae
KEGG pathway skm01110
